Plant polysaccharide degradation in Klebsiella pneumoniae subsp pneumoniae 12 3578
Subsystem of AGORA2 Klebsiella pneumoniae subsp pneumoniae 12 3578, a genome-scale metabolic model of Klebsiella pneumoniae subsp pneumoniae 12 3578, version 2.01. It holds 10 reactions and 10 genes.
Reactions are grouped by the subsystem they have in other AGORA2 strains.

1. UDP-apiose:apigenin 7-O-beta-D-glucoside 2-O-beta-D-apiofuranosyltransferase
   Apigenin 7-O-beta-D-glucoside + UDP-apiose <=> Apigenin 7-O-[beta-D-apiosyl-(1->2)-beta-D-glucoside] + H+ + UDP  (cytoplasm)
   Genes: J175_RS0103030

2. arabinotriose arabinosidase, periplasmatic
   Arabinotriose + 2 H2O => 3 L-arabinose  (periplasm)

3. ATP:L-arabinose 1-phosphotransferase
   L-arabinose + ATP <=> ADP + beta-L-Arabinose 1-phosphate  (cytoplasm)
   Genes: WP_017899825.1 or J175_RS0111410

4. a-galactosidase (stachyose), EC 3.2.1.22
   H2O + Stachyose <=> D-Galactose + Raffinose  (cytoplasm)
   Genes: WP_004203653.1 or J175_RS0114630 or J175_RS0111465

5. Raffinose galactohydrolase, EC 3.2.1.22
   H2O + Raffinose => D-Galactose + Sucrose  (cytoplasm)
   Genes: WP_004203653.1 or J175_RS0111465 or J175_RS0114630

6. sucrose hydrolyzing enzyme, EC 3.2.1.26
   H2O + Sucrose => D-Fructose + D-glucose  (cytoplasm)

7. raffinose hydrolyzing enzyme, EC 3.2.1.26
   H2O + Raffinose => D-Fructose + Melibiose  (cytoplasm)

8. a-galactosidase (melibiose), EC 3.2.1.22
   H2O + Melibiose => D-Galactose + D-glucose  (cytoplasm)
   Genes: J175_RS0111465 or J175_RS0114630 or WP_004203653.1

9. Vicianin hydrolase
   Benzaldehyde cyanohydrin + Vicianose <=> H2O + (R)-Vicianin  (cytoplasm)
   Genes: J175_RS0117480 or WP_004205096.1 or J175_RS0114460 or J175_RS0109895

10. Xylotetraose degradation
   4 H2O + Xylooligosaccharide, xylotetraose => 4 aldehydo-D-xylose  (cytoplasm)

Genes: J175_RS0103030, WP_017899825.1, J175_RS0111410, J175_RS0111465, J175_RS0114630, WP_004203653.1, J175_RS0117480, WP_004205096.1, J175_RS0114460, J175_RS0109895